One subsystem of Path2Models BMID000000140330, a genome-scale metabolic model of Nostoc sp. (strain PCC 7120 / UTEX 2576): 15 reactions and 16 genes.
The model assigns no subsystems; reactions are grouped by the KEGG pathway of their KEGG reaction, so a group may be only a fragment of its pathway. Arrows are two-way because the pipeline did not curate directions.

1. L-aspartate:oxygen oxidoreductase, EC 1.4.3.16
   H(+) + hydrogen peroxide + Iminoaspartate <-> dioxygen + L-aspartate(1-)  (intracellular)
   Genes: alr1217
   KEGG R00481

2. L-aspartate:NADP+ oxidoreductase (deaminating), EC 1.4.1.21
   H(+) + H(+) + Iminoaspartate + NADPH <-> L-aspartate(1-) + NADP(+)  (intracellular)
   Genes: alr1217
   KEGG R07407

3. L-aspartate:NAD+ oxidoreductase (deaminating), EC 1.4.1.21
   H(+) + H(+) + NADH(2-) + Iminoaspartate <-> L-aspartate(1-) + NAD(+)  (intracellular)
   Genes: alr1217
   KEGG R07410

4. deamido-NAD+:ammonia ligase (AMP-forming), EC 6.3.1.5, 6.3.5.1
   H(+) + diphosphate(3-) + AMP + NAD(+) <-> NH4(+) + ATP + deamido-NAD(2-)  (intracellular)
   Genes: alr2485
   KEGG R00189

5. ATP:nicotinamide-nucleotide adenylyltransferase, EC 2.7.7.1, 2.7.7.18
   H(+) + nicotinate beta-D-ribonucleotide + ATP <-> diphosphate(3-) + deamido-NAD(2-)  (intracellular)
   Genes: all5063 or alr2483
   KEGG R03005

6. Deamido-NAD+:L-glutamine amido-ligase (AMP-forming), EC 6.3.1.5, 6.3.5.1
   H2O + ATP + deamido-NAD(2-) + L-glutamine zwitterion <-> H(+) + diphosphate(3-) + AMP + NAD(+) + L-glutamate  (intracellular)
   Genes: alr2485
   KEGG R00257

7. ATP:nicotinamide-nucleotide adenylyltransferase, EC 2.7.7.1, 2.7.7.18
   H(+) + ATP + beta-nicotinamide D-ribonucleotide <-> diphosphate(3-) + NAD(+)  (intracellular)
   Genes: all5063 or alr2483
   KEGG R00137

8. ATP:NAD+ 2'-phosphotransferase, EC 2.7.1.23
   H(+) + NADP(+) + ADP <-> ATP + NAD(+)  (intracellular)
   Genes: all4751 or alr0227 or all3408 or all3410 or asl3409
   KEGG R00104

9. NADPH:NAD+ oxidoreductase, EC 1.6.1.1, 1.6.1.2
   NADPH + NAD(+) <-> NADH(2-) + NADP(+)  (intracellular)
   Genes: all3408 or all3410 or asl3409 or all4751 or alr0227
   KEGG R00112

10. Nicotinate-nucleotide:pyrophosphate phosphoribosyltransferase (carboxylating), EC 2.4.2.19
   2 H(+) + 5-phosphoribosyl diphosphate + quinolinate(2-) <-> diphosphate(3-) + CO(2) + nicotinate beta-D-ribonucleotide  (intracellular)
   Genes: all2091
   KEGG R03348

11. Nicotinate D-ribonucleotide phosphohydrolase, EC 3.1.3.5
   nicotinate beta-D-ribonucleotide + H2O <-> beta-D-ribosylnicotinate + phosphate  (intracellular)
   Genes: alr3139 or alr4846
   KEGG R03346

12. Nicotinate D-ribonucleotide:diphosphate phosphoribosyltransferase, EC 2.4.2.11
   H(+) + nicotinate + 5-phosphoribosyl diphosphate <-> diphosphate(3-) + nicotinate beta-D-ribonucleotide  (intracellular)
   Genes: alr2482
   KEGG R01724

13. glycerone phosphate:iminosuccinate alkyltransferase (cyclizing), EC 2.5.1.72
   Iminoaspartate + glycerone phosphate <-> 2 H2O + quinolinate(2-) + phosphate  (intracellular)
   Genes: all4673
   KEGG R04292

14. Nicotinamide ribonucleotide phosphohydrolase, EC 3.1.3.5
   H2O + beta-nicotinamide D-ribonucleotide <-> beta-nicotinamide D-riboside + phosphate  (intracellular)
   Genes: alr3139 or alr4846
   KEGG R02323

15. N-ribosylnicotinamide ribohydrolase, EC 3.2.2.1, 3.2.2.3
   H(+) + nicotinamide + beta-D-ribose <-> beta-nicotinamide D-riboside + H2O  (intracellular)
   Genes: alr3202 or alr3285
   KEGG R01273

Subsystem: Nicotinate and nicotinamide metabolism